Arginine and proline metabolism in Staphylococcus simulans
Subsystem of KBase model GCF_001559115.1, a genome-scale metabolic model of Staphylococcus simulans. It holds 19 reactions and 20 genes.
The model file names no subsystems; reactions are grouped by the subsystem or pathway that their identifiers have in BiGG, VMH, KEGG or MetaCyc, so a group may be only a fragment of its pathway.

- L-Glutamate5-semialdehyde → H2O + H+ + 1-Pyrroline-5-carboxylate in the cytosol. L-glutamate 5-semialdehyde dehydratase (spontaneous), no gene assigned.
- FAD + L-Proline ⇌ FADH2 + 1-Pyrroline-5-carboxylate in the cytosol. Proline dehydrogenase (EC 1.5.99.8), encoded by AL483_RS03110.
- NADP + L-Proline ⇌ NADPH + 2 H+ + 1-Pyrroline-5-carboxylate in the cytosol. L-Proline:NADP+ 5-oxidoreductase (EC 1.5.1.2), encoded by AL483_RS04290.
- NAD + L-Proline ⇌ NADH + 2 H+ + 1-Pyrroline-5-carboxylate in the cytosol. L-Proline:NAD+ 5-oxidoreductase (EC 1.5.1.2), encoded by AL483_RS04290.
- Acetyl-CoA + Spermidine → CoA + H+ + N8-Acetylspermidine in the cytosol. Spermidine acetyltransferase (N8) (EC 2.3.1.57), encoded by AL483_RS10005.
- H2O + L-Arginine → NH3 + Citrulline in the cytosol. L-Arginine iminohydrolase (EC 3.5.3.6), encoded by AL483_RS11945.
- H2O + 4-Guanidinobutanamide → NH3 + 4-Guanidinobutanoate in the cytosol. 4-Guanidinobutanamide amidohydrolase (EC 3.5.1.4), encoded by AL483_RS02180.
- L-Arginine + H+ → CO2 + Agmatine in the cytosol. L-arginine carboxy-lyase (agmatine-forming) (EC 4.1.1.19), encoded by AL483_RS09320.
- ATP + N-Acetyl-L-glutamate ⇌ ADP + n-acetylglutamyl-phosphate in the cytosol. ATP:N-acetyl-L-glutamate 5-phosphotransferase (EC 2.7.2.8), encoded by AL483_RS02775.
- H2O + N-Acetylornithine ⇌ Acetate + Ornithine in the cytosol. N2-Acetyl-L-ornithine amidohydrolase (EC 3.5.1.14, 3.5.1.16), encoded by AL483_RS09710 and AL483_RS00105.
- Ornithine ⇌ NH3 + L-Proline in the cytosol. L-ornithine ammonia-lyase (cyclizing; L-proline-forming) (EC 4.3.1.12), encoded by AL483_RS06200.
- Ornithine + Carbamoylphosphate → Phosphate + H+ + Citrulline in the cytosol. Carbamoyl-phosphate:L-ornithine carbamoyltransferase (EC 2.1.3.3), encoded by AL483_RS09755 and AL483_RS11260.
- Ornithine + H+ → CO2 + Putrescine in the cytosol. L-ornithine carboxy-lyase (putrescine-forming) (EC 4.1.1.17), no gene assigned.
- FAD + trans-4-Hydroxy-L-proline ⇌ FADH2 + 3-Hydroxy-L-1-pyrroline-5-carboxylate in the cytosol. trans-4-Hydroxy-L-proline:(acceptor) oxidoreductase (EC 1.5.-.-), encoded by AL483_RS03110.
- H2O + NADP + 4-Aminobutanal → NADPH + 2 H+ + GABA in the cytosol. 4-Aminobutyraldehyde:NAD+ oxidoreductase (EC 1.2.1.3), encoded by AL483_RS02355 and AL483_RS01750.
- H2O + NAD + 4-Aminobutanal → NADH + 2 H+ + GABA in the cytosol. 4-aminobutanal:NAD+ 1-oxidoreductase (EC 1.2.1.-, 1.2.1.19, 1.2.1.3), encoded by AL483_RS02355 and AL483_RS01750.
- H2O + NAD + L-Glutamate5-semialdehyde → NADH + L-Glutamate + 2 H+ in the cytosol. L-Glutamate 5-semialdehyde:NAD+ oxidoreductase (EC 1.2.1.88, 1.5.1.12), encoded by AL483_RS07150.
- H2O + 3 H+ + Allophanate → 2 CO2 + 2 NH3 in the cytosol. Urea-1-carboxylate amidohydrolase (EC 3.5.1.54), encoded by AL483_RS12205 and AL483_RS12210 and AL483_RS08010 and AL483_RS08005.
- NADPH + O2 + L-Arginine + H+ → H2O + NADP + N-(omega)-Hydroxyarginine in the cytosol. L-Arginine,NADPH:oxygen oxidoreductase (N-(omega)-hydroxyarginine-forming) (EC 1.14.13.39), encoded by AL483_RS02365.

Genes: AL483_RS10005, AL483_RS11945, AL483_RS06200, AL483_RS03110, AL483_RS02180, AL483_RS09320, AL483_RS02775, AL483_RS04290, AL483_RS09710, AL483_RS00105, AL483_RS02355, AL483_RS01750, AL483_RS07150, AL483_RS12205, AL483_RS12210, AL483_RS08010, AL483_RS08005, AL483_RS09755, AL483_RS11260, AL483_RS02365